Fatty acid elongation in Limosilactobacillus fermentum
Subsystem of Lactobacillus fermentum strain BFE 6620 (Tjmoutinho/Lactobacillus), a genome-scale metabolic model of Limosilactobacillus fermentum. It holds 14 reactions and 3 genes.
The model file names no subsystems; reactions are grouped by the subsystem or pathway that their identifiers have in BiGG, VMH, KEGG or MetaCyc, so a group may be only a fragment of its pathway.

reaction | equation | compartment | EC | gene rule | PMID
rxn03239_c: (S)-3-Hydroxyhexadecanoyl-CoA:NAD+ oxidoreductase | NAD + (S)-3-Hydroxyhexadecanoyl-CoA <=> NADH + H+ + 3-Oxopalmitoyl-CoA | cytosol | 1.1.1.211, 1.1.1.35 | 1613_._137_._peg_._815 or 1613_._137_._peg_._815 | -
rxn02804_c: myristoyl-CoA:acetylCoA C-myristoyltransferase | Acetyl-CoA + Myristoyl-CoA <=> CoA + 3-Oxopalmitoyl-CoA | cytosol | 2.3.1.155, 2.3.1.16 | 1613_._137_._peg_._825 | -
rxn03248_c: Hexanoyl-CoA:acetyl-CoA C-acyltransferase | Acetyl-CoA + Hexanoyl-CoA <=> CoA + 3-Oxooctanoyl-CoA | cytosol | 2.3.1.16 | 1613_._137_._peg_._825 | -
rxn03246_c: (S)-Hydroxyoctanoyl-CoA:NAD+ oxidoreductase | NAD + (S)-Hydroxyoctanoyl-CoA <=> NADH + H+ + 3-Oxooctanoyl-CoA | cytosol | 1.1.1.211, 1.1.1.35 | 1613_._137_._peg_._815 or 1613_._137_._peg_._815 | -
rxn06777_c: (S)-3-Hydroxytetradecanoyl-CoA:NAD+ oxidoreductase | NAD + (S)-3-Hydroxytetradecanoyl-CoA <=> NADH + H+ + 3-Oxotetradecanoyl-CoA | cytosol | 1.1.1.211, 1.1.1.35 | 1613_._137_._peg_._815 or 1613_._137_._peg_._815 | -
rxn06510_c: Lauroyl-CoA:acetyl-CoA C-acyltransferase | Acetyl-CoA + Lauroyl-CoA <=> CoA + 3-Oxotetradecanoyl-CoA | cytosol | 2.3.1.16 | 1613_._137_._peg_._825 | -
rxn03244_c: (S)-Hydroxydecanoyl-CoA:NAD+ oxidoreductase | NAD + (S)-Hydroxydecanoyl-CoA <=> NADH + H+ + 3-Oxodecanoyl-CoA | cytosol | 1.1.1.211, 1.1.1.35 | 1613_._137_._peg_._815 or 1613_._137_._peg_._815 | -
rxn02680_c: Octanoyl-CoA:acetyl-CoA C-acyltransferase | Acetyl-CoA + Octanoyl-CoA <=> CoA + 3-Oxodecanoyl-CoA | cytosol | 2.3.1.16 | 1613_._137_._peg_._825 | -
rxn03243_c: Decanoyl-CoA:acetyl-CoA C-acyltransferase | Acetyl-CoA + Decanoyl-CoA <=> CoA + 3-Oxododecanoyl-CoA | cytosol | 2.3.1.16 | 1613_._137_._peg_._825 | -
rxn03242_c: (S)-3-Hydroxydodecanoyl-CoA:NAD+ oxidoreductase | NAD + (S)-3-Hydroxydodecanoyl-CoA <=> NADH + H+ + 3-Oxododecanoyl-CoA | cytosol | 1.1.1.211, 1.1.1.35 | 1613_._137_._peg_._815 or 1613_._137_._peg_._815 | -
rxn06037_c: (3S)-3-Hydroxyacyl-CoA:NAD+ oxidoreductase | NAD + (S)-3-Hydroxyacyl-CoA <=> NADH + H+ + 3-Oxoacyl-CoA | cytosol | 1.1.1.-, 1.1.1.211, 1.1.1.35 | 1613_._137_._peg_._815 | -
rxn03249_c: (S)-Hydroxyhexanoyl-CoA:NAD+ oxidoreductase | NAD + (S)-Hydroxyhexanoyl-CoA <=> NADH + H+ + 3-Oxohexanoyl-CoA | cytosol | 1.1.1.211, 1.1.1.35 | 1613_._137_._peg_._815 or 1613_._137_._peg_._815 | -
rxn00874_c: butanoyl-CoA:acetyl-CoA C-butanoyltransferase | Acetyl-CoA + Butyryl-CoA <=> CoA + 3-Oxohexanoyl-CoA | cytosol | 2.3.1.16, 2.3.1.9 | 1613_._137_._peg_._825 or 1613_._137_._peg_._825 | -
rxn00943_c: Palmitoyl-CoA hydrolase | H2O + Palmitoyl-CoA <=> CoA + H+ + Palmitate | cytosol | 3.1.2.2, 3.1.2.22 | 1613_._137_._peg_._389 | -